One subsystem of AGORA2 Salmonella enterica subsp enterica serovar Agona str 21 H 10, a genome-scale metabolic model of Salmonella enterica subsp enterica serovar Agona str 21 H 10, version 2.01: 5 reactions and 4 genes.

1. GD1b synthase
   CMP-N-acetyl-beta-neuraminate(2-) + ganglioside GM1 <=> CMP + GD1b + H+  (cytosol)
   Genes: WP_000348074.1 or SA21_RS17420

2. GD2 synthase
   N-Acetyl-D-galactosaminyl-1,4-beta-N-acetylneuraminyl-2,3-alpha-D- galactosyl-1,4-beta-D-glucosylceramide + CMP-N-acetyl-beta-neuraminate(2-) <=> CMP + GD2 + H+  (cytosol)
   Genes: SA21_RS17420 or WP_000348074.1

3. GQ1 synthase
   CMP-N-acetyl-beta-neuraminate(2-) + GT1a <=> CMP + GQ1 + H+  (cytosol)
   Genes: WP_000348074.1 or SA21_RS17420

4. GT1b synthase
   CMP-N-acetyl-beta-neuraminate(2-) + N-acetylneuraminosyl-D-galactosyl-N-acetyl-D-galactosaminyl-(N-acetylneuraminosyl)-D-galactosyl-D-glucosylceramide dianion <=> CMP + GT1b + H+  (cytosol)
   Genes: SA21_RS17420 or WP_000348074.1

5. Sialidase, Cytosol (Neu2)
   GT1b + H2O => N-acetylneuraminate + GD1b  (cytosol)
   Genes: SA21_RS23295 or WP_000871527.1

Genes: WP_000348074.1, SA21_RS17420, SA21_RS23295, WP_000871527.1

Subsystem: O-glycan degradation